# De Novo Triacylglycerol Biosynthesis TG(15:0/20:1(11Z)/20:4(8Z,11Z,14Z,17Z)) (SMP0073740, PW074756)

Organism: Bos taurus
Category: Metabolic

## Summary
A triglyceride (TG, triacylglycerol, TAG, or triacylglyceride) is an ester derived from glycerol and three fatty acids. Triglycerides are the main constituents of body fat in humans and other animals, as well as vegetable fat. They are also present in the blood to enable the bidirectional transference of adipose fat and blood glucose from the liver, and are a major component of human skin oils (Wikipedia). De novo biosynthesis of triglycerides is also known as the phosphatidic acid pathway, and it is mainly associated with the liver and adipose tissue. All membrane-localized enzymes are coloured dark green in the image. First, dihydroxyacetone phosphate (or glycerone phosphate) from glycolysis is used by the cytosolic enzyme glycerol-3-phosphate dehydrogenase [NAD(+)] to synthesize sn-glycerol 3-phosphate. Second, the mitochondrial outer membrane enzyme glycerol-3-phosphate acyltransferase esterifies an acyl-group to the sn-1 position of sn-glycerol 3-phosphate to form 1-acyl-sn-glycerol 3-phosphate (lysophosphatidic acid or LPA). The next three steps are localized to the endoplasmic reticulum membrane. The enzyme 1-acyl-sn-glycerol-3-phosphate acyltransferase converts LPA into phosphatidic acid (1,2-diacyl-sn-glycerol 3-phosphate) by esterifying an acyl-group to the sn-2 position of the glycerol backbone. Next, magnesium-dependent phosphatidate phosphatase catalyzes the conversion of phosphatidic acid into diacylglycerol. Last, the enzyme diacylglycerol O-acyltransferase synthesizes triacylglycerol from diacylglycerol and a fatty acyl-CoA.

## Proteins
Glycerol-3-phosphate dehydrogenase [NAD(+)], cytoplasmic (GPD1, Q5EA88); Dihydroxyacetone phosphate acyltransferase (GNPAT, A4IF87); Lipin 1 (LPIN1, E1BPE8); Diacylglycerol O-acyltransferase 1 (DGAT1, Q8MK44); 1-acyl-sn-glycerol-3-phosphate acyltransferase alpha (AGPAT1, Q95JH2)

## Metabolites
Coenzyme A; DG(15:0/20:1(11Z)/0:0); Dihydroxyacetone phosphate; Eicosatetraenoyl-CoA; Glycerol 3-phosphate; Gondoyl-CoA; Hydrogen Ion; LPA(15:0/0:0); NAD; NADH; PA(15:0/20:1(11Z)); Pentadecanoyl-CoA; Phosphate; TG(15:0/20:1(11Z)/20:4(8Z,11Z,14Z,17Z)); Water

## Reactions
1. NADH + Dihydroxyacetone phosphate + Hydrogen Ion => NAD + Glycerol 3-phosphate; catalyst: Glycerol-3-phosphate dehydrogenase [NAD(+)], cytoplasmic (GPD1)
2. Pentadecanoyl-CoA + Glycerol 3-phosphate => Coenzyme A + LPA(15:0/0:0); catalyst: Dihydroxyacetone phosphate acyltransferase (GNPAT)
3. Transport: LPA(15:0/0:0) [Mitochondrial Outer Membrane] => LPA(15:0/0:0) [Endoplasmic Reticulum Membrane]
4. Gondoyl-CoA + LPA(15:0/0:0) => Coenzyme A + PA(15:0/20:1(11Z)); catalyst: 1-acyl-sn-glycerol-3-phosphate acyltransferase alpha (AGPAT1)
5. Water + PA(15:0/20:1(11Z)) => DG(15:0/20:1(11Z)/0:0) + Phosphate; catalyst: Lipin 1 (LPIN1)
6. DG(15:0/20:1(11Z)/0:0) + Eicosatetraenoyl-CoA => Coenzyme A + TG(15:0/20:1(11Z)/20:4(8Z,11Z,14Z,17Z)); catalyst: Diacylglycerol O-acyltransferase 1 (DGAT1)

## Linked pathways
Glycolysis via Dihydroxyacetone phosphate